Pyruvate metabolism in Bacteroides sp.
Subsystem of Bacteroides sp. 1_1_6 (cgj-tang/MAMBO_MCMC_run), a genome-scale metabolic model of Bacteroides sp.. It holds 10 reactions and 19 genes.
The model file names no subsystems; reactions are grouped by the subsystem or pathway that their identifiers have in BiGG, VMH, KEGG or MetaCyc, so a group may be only a fragment of its pathway.

1. acetate kinase, EC 2.7.2.1
   acetate + ATP <-> Acetyl phosphate + ADP  (cytosol)
   Genes: 0000000.0.peg.3493

2. phosphotransacetylase, EC 2.3.1.8
   Acetyl-CoA + phosphate <-> Acetyl phosphate + CoA  (cytosol)
   Genes: 0000000.0.peg.3492

3. acetyl-CoA synthetase, EC 6.2.1.1
   acetate + ATP + CoA -> Acetyl-CoA + AMP + Diphosphate  (cytosol)
   Genes: 469586.3.peg.4487

4. Acetyl-CoA:carbon-dioxide ligase (ADP-forming), EC 6.4.1.2
   Acetyl-CoA + Carboxybiotin-carboxyl-carrier protein -> Holocarboxylase (biotin covalent bound to Lys residue of apoC) + Malonyl-CoA  (cytosol)
   Genes: 0000000.0.peg.3070 or 0000000.0.peg.4492

5. Pyruvate-flavodoxin oxidoreductase (EC 1.2.7.-), EC 1.2.7.1
   Acetyl-CoA + CO2 + Reduced ferredoxin <-> CoA + Oxidized ferredoxin + H+ + pyruvate  (cytosol)
   Genes: 0000000.0.peg.3996

6. D-lactate dehydrogenase, EC 1.1.1.28
   (R)-lactate + NAD+ <-> H+ + NADH + pyruvate  (cytosol)
   Genes: 0000000.0.peg.4751

7. pyruvate formate lyase, EC 2.3.1.54
   CoA + pyruvate -> Acetyl-CoA + Formate  (cytosol)
   Genes: (0000000.0.peg.1337 and 0000000.0.peg.1338) or (0000000.0.peg.3906 and 0000000.0.peg.3907) or 0000000.0.peg.407

8. alcohol dehydrogenase (ethanol), EC 1.1.1.1
   ethanol + NAD+ <-> acetaldehyde + H+ + NADH  (cytosol)
   Genes: 0000000.0.peg.1983 or 0000000.0.peg.3408

9. D-Lactate dehydrogenase irreversible, EC 1.1.2.4, 1.1.2.5
   2 Ferricytochrome c + (R)-lactate -> 2 Ferrocytochrome C + 2 H+ + pyruvate  (cytosol)
   Genes: 0000000.0.peg.4751

10. oxaloacetate decarboxylase, EC 1.1.1.38, 1.1.1.40, 4.1.1.3
   H+ + Oxaloacetate -> CO2 + pyruvate  (cytosol)
   Genes: 0000000.0.peg.1991 or 0000000.0.peg.4146 or (0000000.0.peg.4153 and 0000000.0.peg.4154 and 0000000.0.peg.4155)

Genes: 0000000.0.peg.3070, 0000000.0.peg.4492, 0000000.0.peg.3493, 469586.3.peg.4487, 0000000.0.peg.1983, 0000000.0.peg.3408, 0000000.0.peg.4751, 0000000.0.peg.1991, 0000000.0.peg.4146, 0000000.0.peg.4153, 0000000.0.peg.4154, 0000000.0.peg.4155, 0000000.0.peg.1337, 0000000.0.peg.1338, 0000000.0.peg.3906, 0000000.0.peg.3907, 0000000.0.peg.407, 0000000.0.peg.3996, 0000000.0.peg.3492